Cofactor and Prosthetic Group Biosynthesis in an organism or community that the file does not name
Subsystem of SRR9220809.asm1 (Gibbons-Lab/2021_microbiome_course_data), a genome-scale metabolic model of an organism or community that the file does not name. It holds 96 reactions and 72 genes.
The model file names no subsystems; reactions are grouped by the subsystem or pathway that their identifiers have in BiGG, VMH, KEGG or MetaCyc, so a group may be only a fragment of its pathway.

reaction | equation | compartment | EC | gene rule | PMID
4-amino-4-deoxychorismate synthase | Chorismate + L-Glutamine → 4-amino-4-deoxychorismate + L-Glutamate | cytosol | 2.6.1.85 | k141_35_80 or k141_39_52 or (k141_35_80 and k141_39_52) | -
4-aminobenzoate synthase | 4-amino-4-deoxychorismate → 4-Aminobenzoate + H+ + Pyruvate | cytosol | 4.1.3.38 | k141_35_266 or k141_39_52 | -
Dihydropteroate synthase | 4-Aminobenzoate + 6-hydroxymethyl-dihydropterin pyrophosphate → Dihydropteroate + Diphosphate | cytosol | 2.5.1.15 | k141_34_50 | -
Dihydrofolate synthase | ATP + Dihydropteroate + L-Glutamate → ADP + 7,8-Dihydrofolate + H+ + Phosphate | cytosol | 6.3.2.12, 6.3.2.17 | k141_22_161 | -
Dihydrofolate reductase | 7,8-Dihydrofolate + H+ + NADPH ⇌ NADP+ + 5,6,7,8-Tetrahydrofolate | cytosol | 1.5.1.3 | k141_34_50 or k141_34_72 or k141_34_73 | -
1-deoxy-D-xylulose 5-phosphate synthase | Glyceraldehyde 3-phosphate + H+ + Pyruvate → CO2 + 1-deoxy-D-xylulose 5-phosphate | cytosol | 2.2.1.7 | k141_35_496 | -
1-deoxy-D-xylulose reductoisomerase | 1-deoxy-D-xylulose 5-phosphate + H+ + NADPH → 2-C-methyl-D-erythritol 4-phosphate + NADP+ | cytosol | 1.1.1.267 | k141_22_77 | -
2-C-methyl-D-erythritol 4-phosphate cytidylyltransferase | 2-C-methyl-D-erythritol 4-phosphate + CTP + H+ → 4-(cytidine 5'-diphospho)-2-C-methyl-D-erythritol + Diphosphate | cytosol | 2.7.7.60 | k141_34_198 | -
4-(cytidine 5'-diphospho)-2-C-methyl-D-erythritol kinase | 4-(cytidine 5'-diphospho)-2-C-methyl-D-erythritol + ATP → 2-phospho-4-(cytidine 5'-diphospho)-2-C-methyl-D-erythritol + ADP + H+ | cytosol | 2.7.1.148 | k141_39_6 | -
2-C-methyl-D-erythritol 2,4-cyclodiphosphate synthase | 2-phospho-4-(cytidine 5'-diphospho)-2-C-methyl-D-erythritol → 2-C-methyl-D-erythritol 2,4-cyclodiphosphate + CMP | cytosol | 4.6.1.12 | k141_35_316 | -
2C-methyl-D-erythritol 2,4 cyclodiphosphate dehydratase | 2-C-methyl-D-erythritol 2,4-cyclodiphosphate + NADH → 1-hydroxy-2-methyl-2-(E)-butenyl 4-diphosphate + H2O + NAD+ | cytosol | - | k141_22_78 | -
1-hydroxy-2-methyl-2-(E)-butenyl 4-diphosphate reductase (dmpp) | 1-hydroxy-2-methyl-2-(E)-butenyl 4-diphosphate + H+ + NADH → Dimethylallyl diphosphate + H2O + NAD+ | cytosol | 1.17.1.2 | k141_22_167 or k141_35_311 | -
Dimethylallyltranstransferase | Dimethylallyl diphosphate + Isopentenyl diphosphate → Geranyl diphosphate + Diphosphate | cytosol | 2.5.1.1 | k141_29_4 | -
Geranyltranstransferase | Geranyl diphosphate + Isopentenyl diphosphate → Farnesyl diphosphate + Diphosphate | cytosol | 2.5.1.10 | k141_22_81 or k141_29_4 | -
Octaprenyl pyrophosphate synthase | Farnesyl diphosphate + 5 Isopentenyl diphosphate → All-trans-Octaprenyl diphosphate + 5 Diphosphate | cytosol | 2.5.1.90 | k141_29_4 | -
1,4-dihydroxy-2-naphthoate octaprenyltransferase | 1,4-Dihydroxy-2-naphthoate + H+ + All-trans-Octaprenyl diphosphate → 2-Demethylmenaquinol 8 + CO2 + Diphosphate | cytosol | 2.5.1.74 | - | -
Hydroxybenzoate octaprenyltransferase | 4-Hydroxybenzoate + All-trans-Octaprenyl diphosphate → 3-Octaprenyl-4-hydroxybenzoate + Diphosphate | cytosol | 2.5.1.39 | - | -
Octaprenyl-hydroxybenzoate decarboxylase | 3-Octaprenyl-4-hydroxybenzoate + H+ → 2-Octaprenylphenol + CO2 | cytosol | 4.1.1.98 | - | -
2-Octaprenylphenol hydroxylase | 2-Octaprenylphenol + 0.5 O2 → 2-Octaprenyl-6-hydroxyphenol | cytosol | - | k141_33_142 or k141_33_55 | -
Undecaprenyl diphosphate synthase | Farnesyl diphosphate + 8 Isopentenyl diphosphate + H+ → 8 Diphosphate + Undecaprenyl diphosphate | cytosol | 2.5.1.31 | k141_22_81 or (k141_22_81 and k141_29_4) | -
1-hydroxy-2-methyl-2-(E)-butenyl 4-diphosphate reductase (ipdp) | 1-hydroxy-2-methyl-2-(E)-butenyl 4-diphosphate + H+ + NADH → H2O + Isopentenyl diphosphate + NAD+ | cytosol | 1.17.1.2 | k141_22_167 or k141_35_311 | -
Thiazole phosphate synthesis | ATP + L-Cysteine + 1-deoxy-D-xylulose 5-phosphate + L-Tyrosine → 4-Hydroxy-benzyl alcohol + 4-Methyl-5-(2-phosphoethyl)-thiazole + L-Alanine + AMP + CO2 + H2O + H+ + Diphosphate | cytosol | - | k141_33_107 or k141_33_89 or k141_33_90 or k141_35_255 or (k141_33_89 and k141_35_255) or (k141_33_107 and k141_33_88 and k141_35_255) | -
Thiamine-phosphate diphosphorylase | 2-Methyl-4-amino-5-hydroxymethylpyrimidine diphosphate + 4-Methyl-5-(2-phosphoethyl)-thiazole + H+ → Diphosphate + Thiamin monophosphate | cytosol | 2.5.1.3 | k141_22_89 or k141_22_90 or k141_35_195 | -
Thiamine-phosphate kinase | ATP + Thiamin monophosphate → ADP + Thiamine diphosphate | cytosol | 2.7.4.16 | - | -
Thiamin pyrophosphatase | H2O + Thiamine diphosphate → H+ + Phosphate + Thiamin monophosphate | cytosol | 3.6.1.-, 3.6.1.15 | k141_34_240 | -
Alanine transaminase | L-Alanine + Pyridoxal 5'-phosphate → Pyridoxamine 5'-phosphate + Pyruvate | cytosol | - | k141_20_5 | -
Hypothetical enyme | H2O + Pyridoxamine 5'-phosphate → Phosphate + Pyridoxamine | cytosol | 3.1.3.74 | - | -
Pyridoxamine kinase | ATP + Pyridoxamine → ADP + H+ + Pyridoxamine 5'-phosphate | cytosol | 2.7.1.35 | k141_35_391 | -
Glutamyl-tRNA synthetase | ATP + L-Glutamate + TRNA (Glu) → AMP + L-Glutamyl-tRNA(Glu) + Diphosphate | cytosol | 6.1.1.17, 6.1.1.24 | k141_34_287 | -
Glutamyl-tRNA reductase | L-Glutamyl-tRNA(Glu) + H+ + NADPH → L-Glutamate 1-semialdehyde + NADP+ + TRNA (Glu) | cytosol | 1.2.1.70 | - | -
Glutamate-1-semialdehyde aminotransferase | L-Glutamate 1-semialdehyde ⇌ 5-Amino-4-oxopentanoate | cytosol | 5.4.3.8 | - | -
Porphobilinogen synthase | 2 5-Amino-4-oxopentanoate → 2 H2O + H+ + Porphobilinogen | cytosol | 4.2.1.24 | - | -
Pyridoxal 5-phosphate synthase | Glyceraldehyde 3-phosphate + L-Glutamine + D-Ribulose 5-phosphate ⇌ L-Glutamate + 3 H2O + H+ + Phosphate + Pyridoxal 5'-phosphate | cytosol | 4.3.3.6 | k141_6_6 or (k141_6_6 and k141_6_7) | -
D-alanine transaminase | D-Alanine + Pyridoxal 5'-phosphate → Pyridoxamine 5'-phosphate + Pyruvate | cytosol | - | k141_20_5 | -
S-adenosylmethione:2-demethylmenaquinone methyltransferase | 2-Demethylmenaquinone 8 + S-Adenosyl-L-methionine → S-Adenosyl-L-homocysteine + H+ + Menaquinone 8 | cytosol | - | - | -
4-amino-2-methyl-5-phosphomethylpyrimidine synthetase | 5-amino-1-(5-phospho-D-ribosyl)imidazole + H2O + NAD+ → 4-Amino-2-methyl-5-phosphomethylpyrimidine + 2 Formate + 3 H+ + NADH | cytosol | - | k141_35_195 | -
Phosphomethylpyrimidine kinase | 4-Amino-2-methyl-5-phosphomethylpyrimidine + ATP → 2-Methyl-4-amino-5-hydroxymethylpyrimidine diphosphate + ADP | cytosol | 2.7.4.7 | k141_22_89 or k141_35_391 | -
5-amino-6-(5-phosphoribosylamino)uracil reductase | 5-Amino-6-(5'-phosphoribosylamino)uracil + H+ + NADPH → 5-Amino-6-(5'-phosphoribitylamino)uracil + NADP+ | cytosol | 1.1.1.193 | k141_34_43 | -
Pyrimidine phosphatase | 5-Amino-6-(5'-phosphoribitylamino)uracil + H2O → 4-(1-D-Ribitylamino)-5-aminouracil + Phosphate | cytosol | 3.1.3.-, 3.1.3.104 | k141_20_106 | -
3,4-Dihydroxy-2-butanone-4-phosphate synthase | D-Ribulose 5-phosphate → 3,4-dihydroxy-2-butanone 4-phosphate + Formate | cytosol | 4.1.99.12 | - | -
Erythrose 4-phosphate dehydrogenase | D-Erythrose 4-phosphate + H2O + NAD+ ⇌ 4-Phospho-D-erythronate + 2 H+ + NADH | cytosol | 1.2.1.72 | k141_22_169 | -
Erythronate 4-phosphate (4per) dehydrogenase | 4-Phospho-D-erythronate + NAD+ ⇌ H+ + NADH + 2-Oxo-3-hydroxy-4-phosphobutanoate | cytosol | 1.1.1.290 | k141_22_136 or k141_34_160 | -
R01195 | Reduced ferredoxin + H+ + NADP+ → Oxidized ferredoxin + NADPH | cytosol | - | k141_39_71 | -
GDP diphosphokinase | ATP + GDP → AMP + H+ + Guanosine 3',5'-bis(diphosphate) | cytosol | 2.7.6.5 | k141_22_210 or k141_29_18 | -
Guanosine-3',5'-bis(diphosphate) 3'-diphosphatase | H2O + Guanosine 3',5'-bis(diphosphate) → GDP + Diphosphate | cytosol | 3.1.7.2 | k141_22_210 or k141_29_18 | -
Glutathione oxidoreductase | Oxidized glutathione + H+ + NADPH ⇌ 2 Reduced glutathione + NADP+ | cytosol | 1.8.1.7 | - | -
Glutathione hydralase (periplasmic) | Reduced glutathione + H2O → Cys Gly + L-Glutamate | periplasm | 3.4.19.13 | - | -
GTP cyclohydrolase I | GTP + H2O → 2-Amino-4-hydroxy-6-(erythro-1,2,3-trihydroxypropyl)dihydropteridine triphosphate + Formate + H+ | cytosol | 3.5.4.16 | k141_34_51 | -
Dihydroneopterin triphosphate pyrophosphatase | 2-Amino-4-hydroxy-6-(erythro-1,2,3-trihydroxypropyl)dihydropteridine triphosphate + H2O → Dihydroneopterin monophosphate + H+ + Diphosphate | cytosol | 3.6.1.67 | k141_12_106 or k141_22_8 or k141_25_33 or k141_35_523 | -
Dihydroneopterin monophosphate dephosphorylase | Dihydroneopterin monophosphate + H2O → Dihydroneopterin + Phosphate | cytosol | 3.6.1.- | k141_12_106 or k141_21_64 or k141_25_33 or k141_35_523 | -
Dihydroneopterin aldolase reversible | Dihydroneopterin ⇌ 6-hydroxymethyl dihydropterin + Glycolaldehyde | cytosol | 4.1.2.25 | k141_34_49 | -
6-hydroxymethyl-dihydropterin pyrophosphokinase | 6-hydroxymethyl dihydropterin + ATP → 6-hydroxymethyl-dihydropterin pyrophosphate + AMP + H+ | cytosol | 2.7.6.3 | k141_34_49 or k141_34_50 | -
GTP diphosphokinase | ATP + GTP → AMP + Guanosine 3'-diphosphate 5'-triphosphate + H+ | cytosol | 2.7.6.5 | k141_22_210 or k141_29_18 | -
Guanosine 3'-diphosphate 5'-triphosphate 3'-diphosphatase | Guanosine 3'-diphosphate 5'-triphosphate + H2O → GTP + Diphosphate | cytosol | 3.1.7.2 | k141_29_18 | -
Guanosine-5'-triphosphate,3'-diphosphate diphosphatase | Guanosine 3'-diphosphate 5'-triphosphate + H2O → H+ + Phosphate + Guanosine 3',5'-bis(diphosphate) | cytosol | 3.6.1.11, 3.6.1.40 | k141_22_13 or k141_35_338 | -
Hydroxyethylthiazole kinase | 4-Methyl-5-(2-hydroxyethyl)-thiazole + ATP → 4-Methyl-5-(2-phosphoethyl)-thiazole + ADP + H+ | cytosol | 2.7.1.50 | k141_22_91 | -
Hydroxymethylpyrimidine kinase (ATP) | 4-Amino-5-hydroxymethyl-2-methylpyrimidine + ATP → 4-Amino-2-methyl-5-phosphomethylpyrimidine + ADP + H+ | cytosol | 2.7.1.49 | k141_22_89 | -
Lipoyl-adenylate protein ligase | Lipoyl-AMP → AMP + Lipoate (protein bound) | cytosol | - | k141_12_72 | -
L threonine kinase | ATP + L-Threonine → ADP + H+ + L-Threonine O-3-phosphate | cytosol | 2.7.1.177 | k141_39_53 | -
NAD diphosphatase | H2O + NAD+ → AMP + 2 H+ + NMN | cytosol | 3.6.1.22, 3.6.1.9 | k141_12_66 or k141_20_64 | -
Nicotinamide-nucleotide adenylyltransferase | ATP + H+ + NMN → NAD+ + Diphosphate | cytosol | 2.7.7.1, 2.7.7.18 | k141_20_2 | -
NMN nucleosidase | H2O + NMN → H+ + Nicotinamide + Alpha-D-Ribose 5-phosphate | cytosol | 3.2.2.14 | k141_17_1 | -
Nicotinamidase | H2O + Nicotinamide → Nicotinate + Ammonium | cytosol | 3.5.1.19 | k141_35_145 | -
Nicotinic acid mononucleotide pyrophosphorylase | ATP + H2O + Nicotinate + 5-Phospho-alpha-D-ribose 1-diphosphate → ADP + Nicotinate D-ribonucleotide + Phosphate + Diphosphate | cytosol | 6.3.4.21 | k141_34_238 | -
PDBL_4 | Dihydroxyacetone phosphate + L-Glutamine + Alpha-D-Ribose 5-phosphate → L-Glutamate + 3 H2O + H+ + Phosphate + Pyridoxal 5'-phosphate | cytosol | - | k141_6_6 and k141_6_7 | -
NAD kinase | ATP + NAD+ → ADP + H+ + NADP+ | cytosol | 2.7.1.23 | k141_20_26 | -
NAD synthase (nh3) | ATP + Deamino-NAD+ + Ammonium → AMP + H+ + NAD+ + Diphosphate | cytosol | 6.3.1.5, 6.3.5.1 | k141_20_104 | -
Naphthoate synthase | O-Succinylbenzoyl-CoA → CoA + 1,4-Dihydroxy-2-naphthoate | cytosol | 4.1.3.36 | - | -
PDBL_3 | Dihydroxyacetone phosphate + L-Glutamine + D-Ribulose 5-phosphate → L-Glutamate + 3 H2O + H+ + Phosphate + Pyridoxal 5'-phosphate | cytosol | - | k141_6_6 and k141_6_7 | -
Pyridoxine kinase | ATP + Pyridoxine → ADP + H+ + Pyridoxine 5'-phosphate | cytosol | 2.7.1.35 | k141_35_391 | -
Pyridoxine 5'-phosphate oxidase (anaerboic | NAD+ + Pyridoxine 5'-phosphate → H+ + NADH + Pyridoxal 5'-phosphate | cytosol | - | - | -
Riboflavin synthase | 2 6,7-Dimethyl-8-(1-D-ribityl)lumazine → 4-(1-D-Ribitylamino)-5-aminouracil + Riboflavin C17H20N4O6 | cytosol | 2.5.1.9 | - | -
Riboflavin kinase | ATP + Riboflavin C17H20N4O6 → ADP + FMN C17H19N4O9P + H+ | cytosol | 2.7.1.26 | k141_34_112 | -
FMN adenylyltransferase | ATP + FMN C17H19N4O9P + H+ → FAD + Diphosphate | cytosol | 2.7.7.2 | k141_34_112 | -
Tyrosine lyase | S-Adenosyl-L-methionine + NADPH + L-Tyrosine → P-Cresol + 5'-Deoxyadenosine + Dehydroglycine + H+ + L-Methionine + NADP+ | cytosol | 4.1.99.19 | k141_33_107 or k141_33_90 | -
5'-deoxyadenosine nuclosidase | 5'-Deoxyadenosine + H2O → 5'-deoxyribose + Adenine | cytosol | - | - | -
Uroporphyrinogen-III synthase | Hydroxymethylbilane → H2O + Uroporphyrinogen III | cytosol | 4.2.1.75 | - | -
Uroporphyrinogen decarboxylase (uroporphyrinogen III) | 4 H+ + Uroporphyrinogen III → 4 CO2 + Coproporphyrinogen III | cytosol | 4.1.1.37 | - | -
Coproporphyrinogen oxidase (O2 required) | Coproporphyrinogen III + 2 H+ + O2 → 2 CO2 + 2 H2O + Protoporphyrinogen IX | cytosol | 1.3.3.3 | k141_35_218 | -
Protoporphyrinogen oxidase (aerobic) | 1.5 O2 + Protoporphyrinogen IX → 3 H2O + Protoporphyrin | cytosol | 1.3.3.4 | - | -
Ferrochelatase | Fe2+ + Protoporphyrin → 2 H+ + Protoheme | cytosol | 4.99.1.1 | - | -
Oxygen Independent coproporphyrinogen-III oxidase | 2 S-Adenosyl-L-methionine + Coproporphyrinogen III → 2 CO2 + 2 5'-Deoxyadenosine + 2 L-Methionine + Protoporphyrinogen IX | cytosol | 1.3.98.3, 1.3.99.22 | k141_35_218 | -
Aspartate 1-decarboxylase | L-Aspartate + H+ → Beta-Alanine + CO2 | cytosol | 4.1.1.11, 4.1.1.15 | - | -
Pantothenate synthase | Beta-Alanine + ATP + (R)-Pantoate → AMP + H+ + (R)-Pantothenate + Diphosphate | cytosol | 6.3.2.1 | k141_35_106 | -
Pantothenate kinase | ATP + (R)-Pantothenate → D-4'-Phosphopantothenate + ADP + H+ | cytosol | 2.7.1.33 | k141_35_533 | -
Phosphopantothenate-cysteine ligase | D-4'-Phosphopantothenate + CTP + L-Cysteine → N-((R)-4-Phosphopantothenoyl)-L-cysteine + CMP + H+ + Diphosphate | cytosol | 6.3.2.5 | k141_35_532 | -
Phosphopantothenoylcysteine decarboxylase | N-((R)-4-Phosphopantothenoyl)-L-cysteine + H+ → CO2 + Pantetheine 4'-phosphate | cytosol | 4.1.1.36 | k141_35_532 | -
Pantetheine-phosphate adenylyltransferase | ATP + H+ + Pantetheine 4'-phosphate → Dephospho-CoA + Diphosphate | cytosol | 2.7.7.3 | k141_34_244 or k141_35_310 | -
Dephospho-CoA kinase | ATP + Dephospho-CoA → ADP + CoA + H+ | cytosol | 2.7.1.24 | k141_35_310 | -
L-aspartate oxidase | L-Aspartate + Fumarate → H+ + Iminoaspartate + Succinate | cytosol | 1.5.99 | - | -
Quinolinate synthase | Dihydroxyacetone phosphate + Iminoaspartate → 2 H2O + Phosphate + Quinolinate | cytosol | 2.5.1.72 | - | -
Nicotinate-nucleotide diphosphorylase (carboxylating) | 2 H+ + 5-Phospho-alpha-D-ribose 1-diphosphate + Quinolinate → CO2 + Nicotinate D-ribonucleotide + Diphosphate | cytosol | 2.4.2.19 | - | -
3-methyl-2-oxobutanoate hydroxymethyltransferase | 3-Methyl-2-oxobutanoate + H2O + 5,10-Methylenetetrahydrofolate → 2-Dehydropantoate + 5,6,7,8-Tetrahydrofolate | cytosol | 2.1.2.11 | - | -
2-dehydropantoate 2-reductase | 2-Dehydropantoate + H+ + NADPH → NADP+ + (R)-Pantoate | cytosol | 1.1.1.169 | k141_35_509 or k141_39_88 or k141_39_89 | -
4-Hydroxy-L-threonine kinase | 4-Hydroxy-L-threonine + ATP → ADP + H+ + O-Phospho-4-hydroxy-L-threonine | cytosol | 2.7.1 | - | -
4-Hydroxy-L-threonine synthase | H2O + O-Phospho-4-hydroxy-L-threonine → 4-Hydroxy-L-threonine + Phosphate | cytosol | 4.2.3.1 | k141_20_6 | -